Terpenoid backbone biosynthesis in Escherichia coli E101
Subsystem of AGORA2 Escherichia coli E101, a genome-scale metabolic model of Escherichia coli E101, version 2.01. It holds 20 reactions and 16 genes.

1. 1-deoxy-D-xylulose 5-phosphate synthase (DXPS), EC 4.1.3.37
   Glyceraldehyde 3-phosphate + H+ + Pyruvate => CO2 + 1-deoxy-D-xylulose 5-phosphate  (cytosol)
   Genes: 550685.3.2915.peg

2. 1-deoxy-D-xylulose reductoisomerase, reversible (DXPRIr), EC 1.1.1.267
   1-deoxy-D-xylulose 5-phosphate + H+ + NADPH <=> 2-C-methyl-D-erythritol 4-phosphate + NADP+  (cytosol)
   Genes: ESOG_RS13415 or WP_000811923.1

3. 2-C-methyl-D-erythritol 4-phosphate cytidylyltransferase (MEPCT), EC 2.7.7.60
   2-C-methyl-D-erythritol 4-phosphate + CTP + H+ => 4-(cytidine 5-diphospho)-2-C-methyl-D-erythritol + Diphosphate  (cytosol)
   Genes: WP_000246136.1 or ESOG_RS06050

4. 4-(cytidine 5-diphospho)-2-C-methyl-D-erythritol kinase (CDPMEK), EC 2.7.1.148
   4-(cytidine 5-diphospho)-2-C-methyl-D-erythritol + ATP => 2-phospho-4-(cytidine 5-diphospho)-2-C-methyl-D-erythritol + ADP + H+  (cytosol)
   Genes: ESOG_RS04365

5. 2-C-methyl-D-erythritol 2,4-cyclodiphosphate synthase (MECDPS), EC 4.6.1.12
   2-phospho-4-(cytidine 5-diphospho)-2-C-methyl-D-erythritol => 2-C-methyl-D-erythritol 2,4-cyclodiphosphate + CMP  (cytosol)
   Genes: ESOG_RS06055 or WP_001219242.1

6. 2C-methyl-D-erythritol 2,4 cyclodiphosphate dehydratase (MECDPDH2), EC 1.17.7.1
   2-C-methyl-D-erythritol 2,4-cyclodiphosphate + NADH => 1-hydroxy-2-methyl-2-(E)-butenyl 4-diphosphate + H2O + NAD+  (cytosol)
   Genes: ESOG_RS07905

7. 1-hydroxy-2-methyl-2-(E)-butenyl 4-diphosphate reductase (dmpp) (DMPPS), EC 1.17.1.2
   1-hydroxy-2-methyl-2-(E)-butenyl 4-diphosphate + H+ + NADH => Dimethylallyl diphosphate + H2O + NAD+  (cytosol)
   Genes: ESOG_RS14120 or WP_001166395.1

8. Dimethylallyl-diphosphate:aspulvinone-E dimethylallyltransferase (DMADPMAT)
   Aspulvinone E + 2 Dimethylallyl diphosphate <=> Aspulvinone H + 2 Diphosphate  (cytosol)
   Genes: ESOG_RS22145

9. 4-hydroxy-3-methylbut-2-enyl diphosphate reductase (NADP), reversible (DMPPS2r), EC 1.17.1.2
   1-hydroxy-2-methyl-2-(E)-butenyl 4-diphosphate + H+ + NADPH <=> Dimethylallyl diphosphate + H2O + NADP+  (cytosol)
   Genes: WP_001166395.1 or ESOG_RS14120

10. dimethylallyl-diphosphate:leachianone-G 2-dimethylallyltransferase (LCNGDMAT)
   Dimethylallyl diphosphate + Leachianone G <=> Diphosphate + Sophoraflavanone G  (cytosol)
   Genes: ESOG_RS22780

11. dimethylallyl-diphosphate:naringenin 8-dimethylallyltransferase (NGNDMAT)
   Dimethylallyl diphosphate + Naringenin <=> Flavaprenin + Diphosphate  (cytosol)
   Genes: ESOG_RS08485

12. 1-hydroxy-2-methyl-2-(E)-butenyl 4-diphosphate reductase (ipdp) (IPDPS), EC 1.17.1.2
   1-hydroxy-2-methyl-2-(E)-butenyl 4-diphosphate + H+ + NADH => H2O + Isopentenyl diphosphate + NAD+  (cytosol)
   Genes: ESOG_RS14120 or WP_001166395.1

13. geranylgeranyltranstransferase (GGTT), EC 2.5.1.81
   2-trans,6-trans,10-trans-geranylgeranyl diphosphate(3-) + Isopentenyl diphosphate => all-trans-Pentaprenyl diphosphate + Diphosphate  (cytosol)
   Genes: ESOG_RS18330

14. trans-pentaprenyltranstransferase (PPTT), EC 2.5.1.90
   Isopentenyl diphosphate + all-trans-Pentaprenyl diphosphate => all-trans-Hexaprenyl diphosphate + Diphosphate  (cytosol)
   Genes: ESOG_RS18330

15. trans-hexaprenyltranstransferase (HEXTT), EC 2.5.1.30
   all-trans-Hexaprenyl diphosphate + Isopentenyl diphosphate => all-trans-Heptaprenyl diphosphate + Diphosphate  (cytosol)
   Genes: ESOG_RS18330

16. all-trans-Heptaprenyltransferase (HETT), EC 2.5.1.90
   all-trans-Heptaprenyl diphosphate + Isopentenyl diphosphate => all-trans-Octaprenyl diphosphate + Diphosphate  (cytosol)
   Genes: ESOG_RS18330

17. prenyl transferase (PREN), EC 2.5.1.30
   Farnesyl diphosphate + 4 Isopentenyl diphosphate => all-trans-Heptaprenyl diphosphate + 4 Diphosphate  (cytosol)

18. isopentenyl-diphosphateNAD(P)+ oxidoreductase (IPDPS2), EC 1.17.1.2
   1-hydroxy-2-methyl-2-(E)-butenyl 4-diphosphate + H+ + NADPH => H2O + Isopentenyl diphosphate + NADP+  (cytosol)
   Genes: WP_001166395.1 or ESOG_RS14120

19. S-prenyl-L-cysteine:oxygen oxidoreductase (PCYSOR)
   H2O + O2 + Prenyl-L-cysteine => L-cysteine + Hydrogen peroxide + Prenal  (cytosol)
   Genes: WP_001362058.1

20. solanesyl-diphosphate:4-hydroxybenzoate nonaprenyltransferase (SDPNPT)
   4-hydroxybenzoate + all-trans-Nonaprenyl diphosphate; solanesyl diphosphate <=> Nonaprenyl-4-hydroxybenzoate + Diphosphate  (cytosol)
   Genes: ESOG_RS22145